Pentose phosphate pathway in Mycoplasma dispar ATCC 27140
Subsystem of EMBL GEMs Mycoplasma dispar ATCC 27140, a genome-scale metabolic model of Mycoplasma dispar ATCC 27140. It holds 8 reactions and 6 genes.
The model file names no subsystems; reactions are grouped by the subsystem or pathway that their identifiers have in BiGG, VMH, KEGG or MetaCyc, so a group may be only a fragment of its pathway.

1. Glucose 6 phosphate isomerase (G6PI), EC 5.3.1.9
   D-Glucose 6-phosphate ⇌ Beta D glucose 6 phosphate  (cytosol)
   Genes: WP_044635630.1

2. Ribose-5-phosphate isomerase (RPI), EC 5.3.1.6
   Alpha-D-Ribose 5-phosphate ⇌ D-Ribulose 5-phosphate  (cytosol)
   Genes: WP_044635215.1

3. Ribulose 5-phosphate 3-epimerase (RPE), EC 5.1.3.1
   D-Ribulose 5-phosphate ⇌ D-Xylulose 5-phosphate  (cytosol)
   Genes: WP_044635654.1

4. Transketolase (TKT1), EC 2.2.1.1
   Alpha-D-Ribose 5-phosphate + D-Xylulose 5-phosphate ⇌ Glyceraldehyde 3-phosphate + Sedoheptulose 7-phosphate  (cytosol)
   Genes: WP_044635476.1

5. Transaldolase (TALA), EC 2.2.1.2
   Glyceraldehyde 3-phosphate + Sedoheptulose 7-phosphate ⇌ D-Erythrose 4-phosphate + D-Fructose 6-phosphate  (cytosol)

6. Sedoheptulose 1,7-bisphosphate D-glyceraldehyde-3-phosphate-lyase (FBA3), EC 4.1.2.13
   Sedoheptulose 1,7-bisphosphate ⇌ Dihydroxyacetone phosphate + D-Erythrose 4-phosphate  (cytosol)
   Genes: WP_044635557.1

7. Transketolase (TKT2), EC 2.2.1.1
   D-Erythrose 4-phosphate + D-Xylulose 5-phosphate ⇌ D-Fructose 6-phosphate + Glyceraldehyde 3-phosphate  (cytosol)
   Genes: WP_044635476.1

8. Phosphofructokinase (s7p) (PFK_3), EC 2.7.1.11
   ATP + Sedoheptulose 7-phosphate → ADP + H+ + Sedoheptulose 1,7-bisphosphate  (cytosol)
   Genes: WP_044635614.1